Cardiolipin Biosynthesis CL(10:0/14:0/i-15:0/22:0) (SMP0177690, PW179382)

Organism: Homo sapiens
Category: Metabolic

Summary:
Cardiolipin (CL) is an important component of the inner mitochondrial membrane where it constitutes about 20% of the total lipid composition. It is essential for the optimal function of numerous enzymes that are involved in mitochondrial energy metabolism (Wikipedia). Cardiolipin biosynthesis occurs mainly in the mitochondria, but there also exists an alternative synthesis route for CDP-diacylglycerol that takes place in the endoplasmic reticulum. This second route may supplement this pathway. All membrane-localized enzymes are coloured dark green in the image. First, dihydroxyacetone phosphate (or glycerone phosphate) from glycolysis is used by the cytosolic enzyme glycerol-3-phosphate dehydrogenase [NAD(+)] to synthesize sn-glycerol 3-phosphate. Second, the mitochondrial outer membrane enzyme glycerol-3-phosphate acyltransferase esterifies an acyl-group to the sn-1 position of sn-glycerol 3-phosphate to form 1-acyl-sn-glycerol 3-phosphate (lysophosphatidic acid or LPA). Third, the enzyme 1-acyl-sn-glycerol-3-phosphate acyltransferase converts LPA into phosphatidic acid (PA or 1,2-diacyl-sn-glycerol 3-phosphate) by esterifying an acyl-group to the sn-2 position of the glycerol backbone. PA is then transferred to the inner mitochondrial membrane to continue cardiolipin synthesis. Fourth, magnesium-dependent phosphatidate cytidylyltransferase catalyzes the conversion of PA into CDP-diacylglycerol. Fifth, CDP-diacylglycerol--glycerol-3-phosphate 3-phosphatidyltransferase synthesizes phosphatidylglycerophosphate (PGP). Sixth, phosphatidylglycerophosphatase and protein-tyrosine phosphatase dephosphorylates PGP to form phosphatidylglycerol (PG). Last, cardiolipin synthase catalyzes the synthesis of cardiolipin by transferring a phosphatidyl group from a second CDP-diacylglycerol to PG. It requires a divalent metal cation cofactor.

Reactions among these elements:
1. Dihydroxyacetone phosphate + NADH => Glycerol 3-phosphate + NAD; enzyme: Glycerol-3-phosphate dehydrogenase [NAD(+)], cytoplasmic (GPD1)
2. Decanoyl-CoA + Glycerol 3-phosphate => Coenzyme A + LysoPA(10:0/0:0); enzyme: Glycerol-3-phosphate acyltransferase (GPAM), glycerol-3-phosphate acyltransferase
3. LysoPA(10:0/0:0) + Tetradecanoyl-CoA  => Coenzyme A + PA(10:0/14:0); enzyme: 1-Acyl-sn-glycerol-3-phosphate acyltransferase epsilon

Proteins:
Glycerol-3-phosphate dehydrogenase [NAD(+)], cytoplasmic (GPD1, P21695); 1-Acyl-sn-glycerol-3-phosphate acyltransferase epsilon (AGPAT5, Q9NUQ2); Phosphatidate cytidylyltransferase 2 (CDS2, O95674); CDP-diacylglycerol--glycerol-3-phosphate 3-phosphatidyltransferase, mitochondrial (PGS1, Q32NB8); Phosphatidylglycerophosphatase and protein-tyrosine phosphatase 1 (PTPMT1, Q8WUK0); Cardiolipin synthase (CRLS1, Q9UJA2); Glycerol-3-phosphate acyltransferase

Genes in the diagram:
GPAM

Metabolites:
CDP-DG(10:0/14:0); Coenzyme A; Cytidine monophosphate; Cytidine triphosphate; Decanoyl-CoA; Dihydroxyacetone phosphate; Glycerol 3-phosphate; Hydrogen Ion; LysoPA(10:0/0:0); NAD; NADH; PA(10:0/14:0); PG(16:0/16:0); PGP(10:0/14:0); Phosphate; Pyrophosphate; Tetradecanoyl-CoA ; Water

References:
PMID 16678169, PMID 21173190, PMID 22409430, PMID 16460752, PMID 24549054, PMID 7772607, PMID 14702039, PMID 17974005